One subsystem of Path2Models BMID000000141024, a genome-scale metabolic model of Streptococcus pneumoniae (strain Taiwan19F-14): 23 reactions and 30 genes.
The model assigns no subsystems; reactions are grouped by the KEGG pathway of their KEGG reaction, so a group may be only a fragment of its pathway. Arrows are two-way because the pipeline did not curate directions.

reaction | equation | compartment | EC | gene rule | PMID
5-phosphoribosylamine:diphosphate phospho-alpha-D-ribosyltransferase (glutamate-amidating) | H2O + L-glutamine zwitterion + 5-phosphoribosyl diphosphate <-> diphosphate(3-) + 5-phosphonato-D-ribosylaminium(1-) + L-glutamate | intracellular | 2.4.2.14 | SPT_0085 or MetaCyc_GI07_85_MONOMER | -
hydrogen-carbonate:L-glutamine amido-ligase (ADP-forming, carbamate-phosphorylating) | H2O + 2 ATP + L-glutamine zwitterion + bicarbonate <-> 2 H(+) + carbamoyl phosphate(2-) + 2 ADP + L-glutamate + phosphate | intracellular | 6.3.5.5 | SPT_0951 or SPT_0952 or MetaCyc_GI07_1281_MONOMER or MetaCyc_GI07_929_MONOMER or MetaCyc_GI07_930_MONOMER | -
carbamoyl-phosphate:L-aspartate carbamoyltransferase | H(+) + N-carbamoyl-L-aspartate(2-) + phosphate <-> carbamoyl phosphate(2-) + L-aspartate(1-) | intracellular | 2.1.3.2 | SPT_0950 or MetaCyc_GI07_928_MONOMER | -
IMP:L-aspartate ligase (GDP-forming) | H(+) + IMP(2-) + L-aspartate(1-) + GTP <-> 2 H(+) + GDP(2-) + N(6)-(1,2-dicarboxylatoethyl)-AMP(4-) + phosphate | intracellular | 6.3.4.4 | SPT_0059 or MetaCyc_GI07_58_MONOMER | -
N6-(1,2-dicarboxyethyl)AMP AMP-lyase (fumarate-forming) | AMP + fumarate(2-) <-> N(6)-(1,2-dicarboxylatoethyl)-AMP(4-) | intracellular | 4.3.2.2 | SPT_0094 or MetaCyc_GI07_94_MONOMER | -
L-aspartate:ammonia ligase (AMP-forming) | H(+) + diphosphate(3-) + AMP + L-asparagine zwitterion <-> NH4(+) + ATP + L-aspartate(1-) | intracellular | 6.3.1.1, 6.3.5.4 | SPT_1950 or SPT_1978 or MetaCyc_GI07_1896_MONOMER | -
L-Asparagine amidohydrolase | NH4(+) + L-aspartate(1-) <-> L-asparagine zwitterion + H2O | intracellular | 3.5.1.1, 3.5.1.38, 3.5.5.4 | SPT_1978 or SPT_1950 or MetaCyc_GI07_1924_MONOMER | -
L-aspartate:L-glutamine amido-ligase (AMP-forming) | H2O + ATP + L-glutamine zwitterion + L-aspartate(1-) <-> H(+) + diphosphate(3-) + AMP + L-asparagine zwitterion + L-glutamate | intracellular | 6.3.5.4 | SPT_1950 or SPT_1978 | -
L-Alanine:2-oxoglutarate aminotransferase | pyruvate + L-glutamate <-> 2-oxoglutarate + L-alanine zwitterion | intracellular | 2.6.1.2 | SPT_1974 | -
L-Glutamate:NADP+ oxidoreductase (deaminating) | H2O + NADP(+) + L-glutamate <-> H(+) + NH4(+) + 2-oxoglutarate + NADPH | intracellular | 1.4.1.13, 1.4.1.2, 1.4.1.3, 1.4.1.4 | SPT_0923 or MetaCyc_GI07_901_MONOMER | -
L-glutamate:NAD+ oxidoreductase (deaminating) | H2O + NAD(+) + L-glutamate <-> H(+) + NADH(2-) + NH4(+) + 2-oxoglutarate | intracellular | 1.4.1.2, 1.4.1.3, 1.4.1.4 | SPT_0923 | -
L-glutamate:NAD+ oxidoreductase (transaminating) | H(+) + NADH(2-) + 2-oxoglutarate + L-glutamine zwitterion <-> NAD(+) + 2 L-glutamate | intracellular | 1.4.1.14 | SPT_0923 | -
L-Glutamate:ammonia ligase (ADP-forming) | H(+) + L-glutamine zwitterion + ADP + phosphate <-> NH4(+) + ATP + L-glutamate | intracellular | 6.3.1.2 | SPT_0539 or MetaCyc_GI07_533_MONOMER | -
L-glutamine:D-fructose-6-phosphate isomerase (deaminating) | L-glutamine zwitterion + beta-D-fructofuranose 6-phosphate(2-) <-> 2-ammonio-2-deoxy-D-glucopyranose 6-phosphate(1-) + L-glutamate | intracellular | 2.6.1.16 | SPT_0313 or SPT_0859 or MetaCyc_GI07_308_MONOMER | -
L-Glutamine amidohydrolase | H2O + L-glutamine zwitterion <-> NH4(+) + L-glutamate | intracellular | 1.4.1.13, 1.4.7.1, 3.5.1.2, 3.5.1.38, 4.3.3.6, 6.3.5.4, 6.3.5.5 | SPT_0539 or MetaCyc_GI07_793_MONOMER or MetaCyc_GI07_1281_MONOMER or MetaCyc_GI07_929_MONOMER or MetaCyc_GI07_930_MONOMER | -
L-Glutamate:NADP+ oxidoreductase (transaminating) | H(+) + 2-oxoglutarate + L-glutamine zwitterion + NADPH <-> NADP(+) + 2 L-glutamate | intracellular | 1.4.1.13 | SPT_0923 | -
L-Aspartate:2-oxoglutarate aminotransferase | oxaloacetate + L-glutamate <-> 2-oxoglutarate + L-aspartate(1-) | intracellular | 2.6.1.1 | SPT_1974 or MetaCyc_GI07_1443_MONOMER | -
L-Citrulline:L-aspartate ligase (AMP-forming) | H(+) + diphosphate(3-) + AMP + (N(omega)-L-arginino)succinate(1-) <-> L-citrulline zwitterion + ATP + L-aspartate(1-) | intracellular | 6.3.4.5 | SPT_0147 or MetaCyc_GI07_146_MONOMER | -
L-alanine:oxaloacetate aminotransferase | pyruvate + L-aspartate(1-) <-> L-alanine zwitterion + oxaloacetate | intracellular | 2.6.1.12 | SPT_1974 | -
L-Alanine:glyoxylate aminotransferase | pyruvate + glycine <-> L-alanine zwitterion + glyoxylate | intracellular | 2.6.1.44 | SPT_1974 | -
L-Alanine:NAD+ oxidoreductase (deaminating) | H2O + L-alanine zwitterion + NAD(+) <-> H(+) + NADH(2-) + NH4(+) + pyruvate | intracellular | 1.4.1.1 | SPT_1974 | -
Carbon-dioxide:ammonia ligase (ADP-forming,carbamate-phosphorylating) | 3 H(+) + carbamoyl phosphate(2-) + 2 ADP + phosphate <-> CO(2) + NH4(+) + H2O + 2 ATP | intracellular | 6.3.4.16 | SPT_2162 or MetaCyc_GI07_1281_MONOMER | -
2-(Nomega-L-arginino)succinate arginine-lyase (fumarate-forming) | L-argininium(1+) + fumarate(2-) <-> (N(omega)-L-arginino)succinate(1-) | intracellular | 4.3.2.1 | MetaCyc_GI07_94_MONOMER | -

Subsystem: Alanine, aspartate and glutamate metabolism